2'-deoxy-alpha-D-ribose 1-phosphate degradation in an organism or community that the file does not name
Subsystem of LPlantarum (Anna-cell/mimeco), a genome-scale metabolic model of an organism or community that the file does not name. It holds 4 reactions and 2 genes.

1. acetaldehyde:NAD+ oxidoreductase (CoA-acetylating) (rxn00171_c0), EC 1.2.1.10
   NAD + CoA + Acetaldehyde <=> H+ + NADH + Acetyl-CoA  (cytosol)
   Genes: WP_022638376.1

2. D-Ribose 1,5-phosphomutase (rxn00778_c0), EC 5.4.2.2, 2.7.5.1
   Ribose 1-phosphate <=> ribose-5-phosphate  (cytosol)
   Genes: WP_003646085.1

3. butanal:NAD+ oxidoreductase (CoA-acylating) (rxn00869_c0), EC 1.2.1.10
   NAD + CoA + Butanal <=> H+ + NADH + Butyryl-CoA  (cytosol)
   Genes: WP_022638376.1

4. D-Ribose 1,5-phosphomutase (rxn15115_c0), EC 5.4.2.2, 2.7.5.1
   Ribose 1-phosphate <=> alpha-D-Ribose 5-phosphate  (cytosol)
   Genes: WP_003646085.1

Genes: WP_022638376.1, WP_003646085.1